Cardiolipin Biosynthesis CL(14:0/16:0/20:3(11Z,14Z,17Z)/16:1(9Z)) (PW201565)

Organism: Homo sapiens
Category: Metabolic

Summary:
Cardiolipin (CL) is an important component of the inner mitochondrial membrane where it constitutes about 20% of the total lipid composition. It is essential for the optimal function of numerous enzymes that are involved in mitochondrial energy metabolism (Wikipedia). Cardiolipin biosynthesis occurs mainly in the mitochondria, but there also exists an alternative synthesis route for CDP-diacylglycerol that takes place in the endoplasmic reticulum. This second route may supplement this pathway. All membrane-localized enzymes are coloured dark green in the image. First, dihydroxyacetone phosphate (or glycerone phosphate) from glycolysis is used by the cytosolic enzyme glycerol-3-phosphate dehydrogenase [NAD(+)] to synthesize sn-glycerol 3-phosphate. Second, the mitochondrial outer membrane enzyme glycerol-3-phosphate acyltransferase esterifies an acyl-group to the sn-1 position of sn-glycerol 3-phosphate to form 1-acyl-sn-glycerol 3-phosphate (lysophosphatidic acid or LPA). Third, the enzyme 1-acyl-sn-glycerol-3-phosphate acyltransferase converts LPA into phosphatidic acid (PA or 1,2-diacyl-sn-glycerol 3-phosphate) by esterifying an acyl-group to the sn-2 position of the glycerol backbone. PA is then transferred to the inner mitochondrial membrane to continue cardiolipin synthesis. Fourth, magnesium-dependent phosphatidate cytidylyltransferase catalyzes the conversion of PA into CDP-diacylglycerol. Fifth, CDP-diacylglycerol--glycerol-3-phosphate 3-phosphatidyltransferase synthesizes phosphatidylglycerophosphate (PGP). Sixth, phosphatidylglycerophosphatase and protein-tyrosine phosphatase dephosphorylates PGP to form phosphatidylglycerol (PG). Last, cardiolipin synthase catalyzes the synthesis of cardiolipin by transferring a phosphatidyl group from a second CDP-diacylglycerol to PG. It requires a divalent metal cation cofactor.

Proteins:
Glycerol-3-phosphate dehydrogenase [NAD(+)], cytoplasmic (GPD1, P21695); 1-Acyl-sn-glycerol-3-phosphate acyltransferase epsilon (AGPAT5, Q9NUQ2); Phosphatidate cytidylyltransferase 2 (CDS2, O95674); CDP-diacylglycerol--glycerol-3-phosphate 3-phosphatidyltransferase, mitochondrial (PGS1, Q32NB8); Phosphatidylglycerophosphatase and protein-tyrosine phosphatase 1 (PTPMT1, Q8WUK0); Cardiolipin synthase (CRLS1, Q9UJA2); Glycerol-3-phosphate acyltransferase

Genes in the diagram:
GPAM

Metabolites:
CDP-DG(14:0/16:0); Coenzyme A; Cytidine monophosphate; Cytidine triphosphate; Dihydroxyacetone phosphate; Glycerol 3-phosphate; Hydrogen Ion; LysoPA(14:0/0:0); NAD; NADH; PA(14:0/16:0); PG(16:0/16:0); PGP(14:0/16:0); Phosphate; Pyrophosphate; Tetradecanoyl-CoA ; Water

Reactions among these elements:
1. Dihydroxyacetone phosphate + NADH => Glycerol 3-phosphate + NAD; catalysed by Glycerol-3-phosphate dehydrogenase [NAD(+)], cytoplasmic (GPD1)
2. CDP-DG(14:0/16:0) + Glycerol 3-phosphate => PGP(14:0/16:0) + Cytidine monophosphate; catalysed by CDP-diacylglycerol--glycerol-3-phosphate 3-phosphatidyltransferase, mitochondrial
3. Tetradecanoyl-CoA  + Glycerol 3-phosphate => Coenzyme A + LysoPA(14:0/0:0); catalysed by Glycerol-3-phosphate acyltransferase (GPAM), glycerol-3-phosphate acyltransferase

References:
PMID 16678169, PMID 21173190, PMID 22409430, PMID 16460752